DL (cumbof/muODE): L-alanine biosynthesis I
Organism: an organism or community that the file does not name
3 reactions and 1 gene.

1. L-Leucine:2-oxoglutarate aminotransferase (rxn00806_c0), EC 2.6.1.42
   2-Oxoglutarate + L-Leucine ⇌ L-Glutamate + 4MOP  (cytosol)
   Genes: CP102280_1_1015

2. L-Valine:2-oxoglutarate aminotransferase (rxn00903_c0), EC 2.6.1.42
   2-Oxoglutarate + L-Valine ⇌ L-Glutamate + 3-Methyl-2-oxobutanoate  (cytosol)
   Genes: CP102280_1_1015

3. L-Isoleucine:2-oxoglutarate aminotransferase (rxn01575_c0), EC 2.6.1.42
   2-Oxoglutarate + L-Isoleucine ⇌ L-Glutamate + 3MOP  (cytosol)
   Genes: CP102280_1_1015